D-Alanine metabolism in Streptococcus macedonicus (strain ACA-DC 198)
Subsystem of Path2Models BMID000000141786, a genome-scale metabolic model of Streptococcus macedonicus (strain ACA-DC 198). It holds 3 reactions and 4 genes.
The model assigns no subsystems; reactions are grouped by the KEGG pathway of their KEGG reaction, so a group may be only a fragment of its pathway. Arrows are two-way because the pipeline did not curate directions.

1. D-alanine:D-alanine ligase (ADP-forming) (MNXR614_i), EC 6.3.2.4
   H(+) + D-alanyl-D-alanine + ADP + phosphate <=> 2 D-alanine zwitterion + ATP  (intracellular)
   Genes: SMA_0611

2. alanine racemase (MNXR626_i), EC 5.1.1.1
   D-alanine zwitterion <=> L-alanine zwitterion  (intracellular)
   Genes: SMA_1798

3. D-Alanine:poly(ribitol phosphate) ligase (AMP-forming) (MNXR6700_i), EC 6.1.1.13
   H(+) + diphosphate(3-) + AMP + O-D-alanyl-poly(ribitol phosphate) <=> D-alanine zwitterion + poly(ribitol phosphate) + ATP  (intracellular)
   Genes: SMA_1950 or SMA_1952

Genes: SMA_0611, SMA_1798, SMA_1950, SMA_1952